myb71_corrected (jotech/gapseq): Pyruvate metabolism
Organism: an organism or community that the file does not name
12 reactions and 19 genes.
The model file names no subsystems; reactions are grouped by the subsystem or pathway that their identifiers have in BiGG, VMH, KEGG or MetaCyc, so a group may be only a fragment of its pathway.

reaction | equation | compartment | EC | gene rule | PMID
(S)-lactaldehyde:NAD+ oxidoreductase | H2O + NAD + L-Lactaldehyde => NADH + 2 H+ + L-Lactate | cytosol_0 | 1.2.1.-, 1.2.1.21, 1.2.1.22 | ((fig|6666666.289771.peg.2065) or (fig|6666666.289771.peg.229)) or ((fig|6666666.289771.peg.4309) and (fig|6666666.289771.peg.4309)) or (fig|6666666.289771.peg.4012) | -
(S)-Lactate:ferricytochrome-c 2-oxidoreductase | 2 Cytochrome c3+ + L-Lactate => Pyruvate + 2 H+ + 2 Cytochrome c2+ | cytosol_0 | 1.1.2.3 | (fig|6666666.289771.peg.2077) or (fig|6666666.289771.peg.3481) | -
ATP pyruvate phosphate phosphotransferase | ATP + Phosphate + Pyruvate => PPi + AMP + Phosphoenolpyruvate + 2 H+ | cytosol_0 | 2.7.9.1 | fig|6666666.289771.peg.588 | -
phosphate oxaloacetate carboxy lyase adding phosphatephosphoenolpyruvate forming | H2O + CO2 + Phosphoenolpyruvate => Phosphate + Oxaloacetate + H+ | cytosol_0 | 4.1.1.31 | fig|6666666.289771.peg.4993 | -
S lactate acetaldehyde lyase formate forming | L-Lactate <=> Formate + Acetaldehyde | cytosol_0 | 4.1.2.36 | fig|6666666.289771.peg.4929 | -
Lactaldehyde NAD plus 2 oxidoreductase | H2O + NAD + D-Lactaldehyde => NADH + 2 H+ + D-Lactate | cytosol_0 | 1.2.1.23 | (fig|6666666.289771.peg.3417) or (fig|6666666.289771.peg.3741) or (fig|6666666.289771.peg.1001) | -
S Lactoylglutathione hydrolase | H2O + (R)-S-Lactoylglutathione => GSH + H+ + D-Lactate | cytosol_0 | 3.1.2.6 | (fig|6666666.289771.peg.4356) or (fig|6666666.289771.peg.2671) | -
S Lactoylglutathione methylglyoxal lyase isomerizing | (R)-S-Lactoylglutathione <=> GSH + 2-Oxopropanal | cytosol_0 | 4.4.1.5 | (fig|6666666.289771.peg.62) or (fig|6666666.289771.peg.1678) | -
Pyruvaldehyde:NAD+ oxidoreductase | H2O + NAD + 2-Oxopropanal => NADH + Pyruvate + 2 H+ | cytosol_0 | 1.2.1.22, 1.2.1.23, 1.2.1.3 | (fig|6666666.289771.peg.3417) or (fig|6666666.289771.peg.3741) or (fig|6666666.289771.peg.1001) | -
acetyl CoA glyoxylate C acetyltransferase thioester hydrolysing carboxymethyl forming | H2O + Acetyl-CoA + Glyoxalate => CoA + H+ + L-Malate | cytosol_0 | 2.3.3.9, 4.1.3.2 | fig|6666666.289771.peg.2304 | -
S malate NAD plus oxidoreductase decarboxylating | NAD + L-Malate => NADH + CO2 + Pyruvate | cytosol_0 | 1.1.1.38, 1.1.1.39 | fig|6666666.289771.peg.1501 | -
(S)-Malate:NADP+ oxidoreductase(oxaloacetate-decarboxylating) | NADP + L-Malate => NADPH + CO2 + Pyruvate | cytosol_0 | 1.1.1.40 | fig|6666666.289771.peg.167 | -

Genes: fig|6666666.289771.peg.3417, fig|6666666.289771.peg.3741, fig|6666666.289771.peg.1001, fig|6666666.289771.peg.4993, fig|6666666.289771.peg.2077, fig|6666666.289771.peg.3481, fig|6666666.289771.peg.2065, fig|6666666.289771.peg.229, fig|6666666.289771.peg.4309, fig|6666666.289771.peg.4012, fig|6666666.289771.peg.588, fig|6666666.289771.peg.1501, fig|6666666.289771.peg.167, fig|6666666.289771.peg.4929, fig|6666666.289771.peg.4356, fig|6666666.289771.peg.2671, fig|6666666.289771.peg.2304, fig|6666666.289771.peg.62, fig|6666666.289771.peg.1678